One subsystem of 1244529.3 (emmamglass/PATHGENN), a genome-scale metabolic model of Campylobacter fetus subsp. testudinum Sp3: 8 reactions and 3 genes.
The model file names no subsystems; reactions are grouped by the subsystem or pathway that their identifiers have in BiGG, VMH, KEGG or MetaCyc, so a group may be only a fragment of its pathway.
Gene identifiers with a prefix, such as camp:CFT03427_0310, appear to be sequence matches in KEGG and can belong to other species.

1. Valine Transaminase, EC 2.6.1.42, 2.6.1.6
   2-Oxoglutarate + L-Valine <=> L-Glutamate + 3-Methyl-2-oxobutanoate  (cytosol)
   Genes: camp:CFT03427_0310

2. Isoleucine Transaminase, EC 2.6.1.42
   L-Isoleucine + 2-Oxoglutarate <=> L-Glutamate + 3MOP  (cytosol)
   Genes: camp:CFT03427_0310

3. BRANCHED-CHAINAMINOTRANSFERLEU-RXN, EC 2.6.1.42, 2.6.1.6, 2.6.1.67
   L-Leucine + 2-Oxoglutarate <=> L-Glutamate + 4MOP  (cytosol)
   Genes: camp:CFT03427_0310

4. 3-methyl-2-oxobutanoate dehydrogenase, 4-Methyl-2-oxopentanoate transforming, EC 1.2.4.4
   4MOP + TPP + H+ <=> 3-Methyl-1-hydroxybutyl-TPP + CO2  (cytosol)
   Genes: nba:CUN60_05185

5. 3-methyl-2-oxobutanoate dehydrogenase, 3-Methyl-2-oxopentanoate transforming, EC 1.2.4.4
   3MOP + TPP + H+ <=> 2-Methyl-1-hydroxybutyl-TPP + CO2  (cytosol)
   Genes: nba:CUN60_05185

6. 3-methyl-2-oxobutanoate dehydrogenase, EC 1.2.4.4
   TPP + H+ + 3-Methyl-2-oxobutanoate <=> CO2 + 2-Methyl-1-hydroxypropyl-TPP  (cytosol)
   Genes: nba:CUN60_05185

7. 3-methyl-2-oxobutanoate dehydrogenase, 2-Methyl-1-hydroxypropyl-ThPP transforming, EC 1.2.4.4
   2-Methyl-1-hydroxypropyl-TPP + Lipoamide <=> TPP + S-(2-Methylpropionyl)-dihydrolipoamide  (cytosol)
   Genes: nba:CUN60_05185

8. Isovaleryl-Coa Dehydrogenase, EC 1.3.8.4, 1.3.99.10, 1.3.99.3
   Isovaleryl-CoA + FAD <=> Dimethylacryloyl-CoA + FADH2  (cytosol)
   Genes: phz:CHX26_03420

Subsystem: Valine, leucine and isoleucine degradation